Pyruvate metabolism in an organism or community that the file does not name
Subsystem of 1496.3067.PATRIC.KEGGprot.bhi (csbl/cdifficile_diet_interactions), a genome-scale metabolic model of an organism or community that the file does not name. It holds 9 reactions and 25 genes.
The model file names no subsystems; reactions are grouped by the subsystem or pathway that their identifiers have in BiGG, VMH, KEGG or MetaCyc, so a group may be only a fragment of its pathway.
The model names genes by KEGG entries, such as pdc:CDIF630_03933. These are probably homologs, not this organism's own genes.

1. (R)-S-Lactoylglutathione methylglyoxal-lyase (isomerizing) (rxn38132_c), EC 4.4.1.5
   (R)-S-Lactoylglutathione <=> GSH + 2-Oxopropanal  (cytosol)
   Genes: pdc:CDIF630_03933 or efc:EFAU004_01644 or cdf:CD630_11340 or blon:BLIJ_0295 or pdu:PDUR_27595

2. Glyoxalase Ii (rxn33079_c), EC 3.1.2.6
   H2O + (R)-S-Lactoylglutathione <=> D-Lactate + GSH + H+  (cytosol)
   Genes: hals:D7D81_11320 or paej:H70737_11670 or haxi:HAALTHF_35130n or vpn:A21D_01442 or cdf:CD630_27420 or roc:HF520_14930 or ckl:CKL_3322 or asul:DFR86_10350 or cck:Ccar_10345

3. D-Lactate Dehydrogenase (rxn34235_c), EC 1.1.1.28
   NAD + D-Lactate <=> NADH + Pyruvate + H+  (cytosol)
   Genes: cdf:CD630_03940

4. Pyruvate Formate Lyase (rxn34258_c), EC 2.3.1.54
   CoA + Pyruvate <=> Acetyl-CoA + Formate  (cytosol)
   Genes: pca:Pcar_1397 or cazo:G3A45_10220 or cdf:CD630_07590 or dhy:DESAM_21113 or cno:NT01CX_0385

5. ATP:pyruvate, water phosphotransferase (rxn33266_c), EC 2.7.9.2
   H2O + ATP + Pyruvate => Phosphate + AMP + Phosphoenolpyruvate + 3 H+  (cytosol)
   Genes: mig:Metig_0773

6. NTP:pyruvate O2-phosphotransferase (rxn01667_c), EC 2.7.1.40
   NTP + Pyruvate <=> NDP + Phosphoenolpyruvate + H+  (cytosol)
   Genes: cdc:CD196_3170

7. 'malic' enzyme (rxn37872_c), EC 1.1.1.38, 1.1.1.39
   NAD + L-Malate <=> NADH + CO2 + Pyruvate  (cytosol)
   Genes: pdc:CDIF630_01141

8. Ppdk (rxn20655_c), EC 2.7.9.1
   ATP + Phosphate + Pyruvate => PPi + AMP + Phosphoenolpyruvate + 2 H+  (cytosol)
   Genes: cdc:CD196_2254

9. Lactate Racemase (rxn01057_c), EC 5.1.2.1
   L-Lactate <=> D-Lactate  (cytosol)
   Genes: cdf:CD630_11700